Steroid biosynthesis in Saccharomyces cerevisiae S288C
Subsystem of The Consensus Genome-Scale Metabolic Model of Yeast (hongzhonglu/digital_cell_course), a genome-scale metabolic model of Saccharomyces cerevisiae S288C. It holds 19 reactions and 14 genes.

1. acyl-CoA:sterol acyltransferase (oleoyl-CoA:ergosterol), ER membrane (r_0127), EC 2.3.1.26
   oleoyl-CoA + ergosterol => CoA + ergosteryl oleate  (endoplasmic reticulum membrane)
   Genes: ARE1 [YCR048W] or ARE2 [YNR019W]
   Evidence: PMID 10672016
   Note: rxnDirection curated (PR #227)

2. C-22 sterol desaturase (NADP) (r_0233), EC 1.14.19.41
   ergosta-5,7,24(28)-trien-3beta-ol + H+ + NADPH + oxygen => ergosta-5,7,22,24(28)-tetraen-3beta-ol + 2 H2O + NADP(+)  (cytoplasm)
   Genes: ERG5 [YMR015C]

3. C-3 sterol dehydrogenase (r_0234), EC 1.1.1.170
   NADP(+) + zymosterol intermediate 1c => CO2 + NADPH + zymosterol intermediate 2  (cytoplasm)
   Genes: ERG26 [YGL001C]
   Evidence: PMID 22194828
   Note: model.S(601,210) curated (PR #222)

4. C-3 sterol keto reductase (zymosterol) (r_0237), EC 1.1.1.270
   H+ + NADPH + zymosterol intermediate 2 => NADP(+) + zymosterol  (cytoplasm)
   Genes: ERG27 [YLR100W]

5. cholestenol delta-isomerase, lumped reaction (r_1682)
   oxygen + S-adenosyl-L-methionine + zymosterol => ergosta-5,7,22,24(28)-tetraen-3beta-ol + H+ + 2 H2O + S-adenosyl-L-homocysteine  (cytoplasm)

6. C-8 sterol isomerase (r_0243), EC 5.-.-.-
   fecosterol => episterol  (cytoplasm)
   Genes: ERG2 [YMR202W]

7. C-s24 sterol reductase (r_0244), EC 1.3.1.71
   ergosta-5,7,22,24(28)-tetraen-3beta-ol + H+ + NADPH => ergosterol + NADP(+)  (endoplasmic reticulum)
   Genes: ERG4 [YGL012W]

8. lanosterol synthase (r_0698), EC 5.4.99.7
   (S)-2,3-epoxysqualene => lanosterol  (cytoplasm)
   Genes: ERG7 [YHR072W]

9. cytochrome P450 lanosterol 14-alpha-demethylase (NADP) (r_0317), EC 1.14.13.70, 1.6.2.4
   2 H+ + lanosterol + 3 NADPH + 3 oxygen => 4,4-dimethyl-5alpha-cholesta-8,14,24-trien-3beta-ol + formate + 4 H2O + 3 NADP(+)  (cytoplasm)
   Genes: ERG11 [YHR007C] and NCP1 [YHR042W]
   Evidence: PMID 10622712

10. C-14 sterol reductase (r_0231), EC 1.3.1.70
   4,4-dimethyl-5alpha-cholesta-8,14,24-trien-3beta-ol + H+ + NADPH => 14-demethyllanosterol + NADP(+)  (cytoplasm)
   Genes: ERG24 [YNL280C]

11. C-4 sterol methyl oxidase (4,4-dimethylzymosterol) (r_0241), EC 1.14.13.72
   14-demethyllanosterol [cytoplasm] + 5 H+ [cytoplasm] + 3 oxygen [cytoplasm] + 6 Ferrocytochrome b5 [endoplasmic reticulum membrane] => 4beta-methylzymosterol-4alpha-carboxylic acid [cytoplasm] + 4 H2O [cytoplasm] + 6 Ferricytochrome b5 [endoplasmic reticulum membrane]
   Genes: ERG25 [YGR060W]
   Note: model.S(601,217) curated (PR #222)

12. C-3 sterol dehydrogenase (4-methylzymosterol) (r_0235), EC 1.1.1.170
   4beta-methylzymosterol-4alpha-carboxylic acid + NAD => 3-dehydro-4-methylzymosterol + CO2 + NADH  (cytoplasm)
   Genes: ERG26 [YGL001C]
   Note: model.S(601,211) curated (PR #222)

13. C-3 sterol keto reductase (4-methylzymosterol) (r_0236), EC 1.1.1.270
   3-dehydro-4-methylzymosterol + H+ + NADPH => 4alpha-methylzymosterol + NADP(+)  (cytoplasm)
   Genes: ERG27 [YLR100W]

14. C-4 methyl sterol oxidase (r_0238), EC 1.14.13.72
   4alpha-methylzymosterol + H+ + NADPH + oxygen => H2O + NADP(+) + zymosterol intermediate 1a  (cytoplasm)
   Genes: ERG25 [YGR060W]

15. C-4 methyl sterol oxidase (r_0239), EC 1.14.13.72
   H+ + NADPH + oxygen + zymosterol intermediate 1a => 2 H2O + NADP(+) + zymosterol intermediate 1b  (cytoplasm)
   Genes: ERG25 [YGR060W]

16. C-4 methyl sterol oxidase (r_0240), EC 1.14.13.72
   NADPH + oxygen + zymosterol intermediate 1b => H2O + NADP(+) + zymosterol intermediate 1c  (cytoplasm)
   Genes: ERG25 [YGR060W]
   Evidence: PMID 22194828
   Note: model.S(601,216) curated (PR #222)

17. squalene epoxidase (NAD) (r_1010), EC 1.14.14.17
   H+ + NADH + oxygen + squalene => (S)-2,3-epoxysqualene + H2O + NAD  (endoplasmic reticulum)
   Genes: ERG1 [YGR175C]
   Evidence: PMID 10622712

18. squalene epoxidase (NADP) (r_1011), EC 1.14.14.17
   H+ + NADPH + oxygen + squalene => (S)-2,3-epoxysqualene + H2O + NADP(+)  (endoplasmic reticulum)
   Genes: ERG1 [YGR175C]
   Evidence: PMID 10622712

19. squalene synthase (r_1012), EC 2.5.1.21
   2 farnesyl diphosphate + H+ + NADPH => 2 diphosphate + NADP(+) + squalene  (cytoplasm)
   Genes: ERG9 [YHR190W]